blankName (saracardoso/Metabolic_Models): Pool reactions
Organism: Homo sapiens
25 reactions and 19 genes.

- 1-acylglycerol-VLDL pool + H2O -> glycerol + fatty acid-VLDL pool in the cytosol. MAR00010 (EC 3.1.1.23), encoded by MGLL or ABHD12 or ABHD6. Closed in the default model.
- 0.5 fatty acid-chylomicron pool + 0.5 fatty acid-VLDL pool -> fatty acid-uptake pool in the extracellular. MAR00011, no gene assigned. Closed in the default model.
- fatty acid-uptake pool -> 0.0001 (10Z)-heptadecenoic acid + 0.0001 (11Z,14Z)-eicosadienoic acid + 0.0001 (11Z,14Z,17Z)-eicosatrienoic acid + 0.0001 (13Z)-eicosenoic acid + 0.0001 (13Z)-octadecenoic acid + 0.0001 (13Z,16Z)-docosadienoic acid + 0.0001 (4Z,7Z,10Z,13Z,16Z)-DPA + 0.0001 (6Z,9Z)-octadecadienoic acid + 0.0001 (6Z,9Z,12Z,15Z,18Z)-TPA + 0.0001 (6Z,9Z,12Z,15Z,18Z,21Z)-THA + 0.0001 (7Z)-octadecenoic acid + 0.0001 (7Z)-tetradecenoic acid + 0.0001 (9E)-tetradecenoic acid + 0.0001 (9Z,12Z,15Z,18Z)-TTA + 0.0001 (9Z,12Z,15Z,18Z,21Z)-TPA + 0.0001 10,13,16,19-docosatetraenoic acid + 0.0001 10,13,16-docosatriynoic acid + 0.0001 12,15,18,21-tetracosatetraenoic acid + 0.0001 13,16,19-docosatrienoic acid + 0.0001 7-palmitoleic acid + 0.0001 8,11-eicosadienoic acid + 0.0001 9-eicosenoic acid + 0.0001 9-heptadecylenic acid + 0.0001 adrenic acid + 0.0082 arachidonate + 0.0001 behenic acid + 0.0001 cerotic acid + 0.0001 cis-cetoleic acid + 0.0001 cis-erucic acid + 0.0001 cis-gondoic acid + 0.0001 cis-vaccenic acid + 0.0041 DHA + 0.002 dihomo-gamma-linolenate + 0.0001 DPA + 0.0001 eicosanoate + 0.0001 elaidate + 0.001 EPA + 0.0001 gamma-linolenate + 0.0001 henicosanoic acid + 0.0001 lauric acid + 0.0001 lignocerate + 0.1535 linoleate + 0.0092 linolenate + 0.0001 margaric acid + 0.0001 mead acid + 0.0338 myristic acid + 0.0001 nervonic acid + 0.0001 nonadecylic acid + 0.3837 oleate + 0.0001 omega-3-arachidonic acid + 0.3015 palmitate + 0.0522 palmitolate + 0.0001 pentadecylic acid + 0.0001 physeteric acid + 0.046 stearate + 0.0001 stearidonic acid + 0.0001 tricosanoic acid + 0.0001 tridecylic acid + 0.0001 ximenic acid in the extracellular. MAR00012, no gene assigned. Closed in the default model.
- HDL -> 20 cholesterol + 160 cholesterol-ester pool + HDL remnant in the extracellular. MAR00013 (EC 3.1.1.34), encoded by LPL. Closed in the default model.
- LDL -> 680 cholesterol + 1515 cholesterol-ester pool + LDL remnant in the extracellular. MAR00014 (EC 3.1.1.34), encoded by LPL. Closed in the default model.
- 2 bile-PC pool + PC-LD pool + PE-LD pool -> phospholipids extracellular pool in the extracellular. MAR00477, no gene assigned. Closed in the default model.
- 4(R)-hydroxy-dodec-(6Z)-enoate + CoA -> (2E)-dodecenoyl-CoA + H+ + O2 in the mitochondria. MAR01185, no gene assigned.
- 4(S)-hydroxy-dodec-(6Z)-enoate + CoA -> (2E)-dodecenoyl-CoA + H+ + O2 in the mitochondria. MAR01227, no gene assigned.
- HDL remnant -> 2 apoA1 + 30 H+ + 90 PC-LD pool + 25 PE-LD pool + 30 PS-LD pool + 75 SM pool in the lysosome. MAR05233, no gene assigned. Closed in the default model.
- 2 apoA1 + 20 cholesterol + 160 cholesterol-ester pool + 30 H+ + 90 PC-LD pool + 25 PE-LD pool + 30 PS-LD pool + 75 SM pool -> HDL in the endoplasmic reticulum. MAR05234, no gene assigned.
- LDL remnant -> 25 2-lysolecithin pool + apoB100 + 110 CDP-diacylglycerol-LD-PI pool + 220 H+ + 425 PC-LD pool + 30 PE-LD pool + 160 SM pool in the lysosome. MAR05238, no gene assigned. Closed in the default model.
- 25 2-lysolecithin pool + apoB100 + 110 CDP-diacylglycerol-LD-PI pool + 680 cholesterol + 1515 cholesterol-ester pool + 220 H+ + 425 PC-LD pool + 30 PE-LD pool + 160 SM pool -> LDL in the endoplasmic reticulum. MAR05239, no gene assigned. Closed in the default model.
- VLDL remnant -> 165 2-lysolecithin pool + apoB100 + 7 apoE + 500 cholesterol + 1645 cholesterol-ester pool + H+ + 2165 PC-LD pool + 185 PE-LD pool + PI pool + 755 SM pool in the lysosome. MAR05243, no gene assigned.
- cholesterol-ester pool -> 0.0004 cholesterol-ester-10,13,16,19-docosa + 0.0004 cholesterol-ester-10,13,16-docosa + 0.0004 cholesterol-ester-10-hepta + 0.0004 cholesterol-ester-11,14,17-eico + 0.0004 cholesterol-ester-11,14-eicosa + 0.0004 cholesterol-ester-11-docose + 0.0004 cholesterol-ester-11-eico + 0.0004 cholesterol-ester-12,15,18,21-tetracosa + 0.0004 cholesterol-ester-13,16,19-doco + 0.0004 cholesterol-ester-13,16-docosa + 0.0004 cholesterol-ester-13-docose + 0.0004 cholesterol-ester-13-eicose + 0.0004 cholesterol-ester-13-octade + 0.0004 cholesterol-ester-15-tetra + 0.0278 cholesterol-ester-4,7,10,13,16,19-doco + 0.0038 cholesterol-ester-4,7,10,13,16-docosa + 0.0116 cholesterol-ester-5,8,11,14,17-eico + 0.0004 cholesterol-ester-5,8,11-eico + 0.0004 cholesterol-ester-5-tetra + 0.0004 cholesterol-ester-6,9,12,15,18,21-tetra + 0.0004 cholesterol-ester-6,9,12,15,18-tetraco + 0.0025 cholesterol-ester-6,9,12,15-octa + 0.0004 cholesterol-ester-6,9-octa + 0.0059 cholesterol-ester-7,10,13,16,19-docosa + 0.0014 cholesterol-ester-7,10,13,16-docosa + 0.0004 cholesterol-ester-7-hexa + 0.0004 cholesterol-ester-7-octade + 0.0004 cholesterol-ester-7-tetrade + 0.0115 cholesterol-ester-8,11,14,17-eico + 0.0004 cholesterol-ester-8,11-eico + 0.0004 cholesterol-ester-9,12,15,18,21-tetra + 0.0004 cholesterol-ester-9,12,15,18-tetraco + 0.0004 cholesterol-ester-9-eicose + 0.0004 cholesterol-ester-9-heptade + 0.0004 cholesterol-ester-9-octa + 0.0004 cholesterol-ester-9-tetrade + 0.1083 cholesterol-ester-arach + 0.025 cholesterol-ester-cis-vac + 0.0215 cholesterol-ester-dihomo-gamma + 0.0004 cholesterol-ester-docosa + 0.0004 cholesterol-ester-eico + 0.0029 cholesterol-ester-gamma-lin + 0.0004 cholesterol-ester-heneico + 0.0004 cholesterol-ester-hepta + 0.0004 cholesterol-ester-hexacosa + 0.0004 cholesterol-ester-hexecose + 0.0004 cholesterol-ester-laur + 0.1915 cholesterol-ester-lin + 0.0084 cholesterol-ester-linolen + 0.0133 cholesterol-ester-myrist + 0.0004 cholesterol-ester-nanode + 0.1545 cholesterol-ester-ol + 0.222 cholesterol-ester-palm + 0.0219 cholesterol-ester-palmn + 0.0004 cholesterol-ester-penta + 0.1498 cholesterol-ester-stea + 0.0004 cholesterol-ester-tetraco + 0.0004 cholesterol-ester-trico + 0.0004 cholesterol-ester-tridec in the lysosome. cholesterol-ester pool formation and breakdown, no gene assigned. Closed in the default model.
- 165 2-lysolecithin pool + apoB100 + 7 apoE + 500 cholesterol + 1645 cholesterol-ester pool + H+ + 2165 PC-LD pool + 185 PE-LD pool + PI pool + 755 SM pool + 10385 TAG-VLDL pool -> VLDL in the endoplasmic reticulum. MAR05244, no gene assigned. Closed in the default model.
- chylomicron remnant -> 2-lysolecithin pool + apoB48 + apoE + 2 cholesterol + 3 cholesterol-ester pool + 2 H+ + PC-LD pool + PE-LD pool + PI pool + PS-LD pool + SM pool + 90 TAG-chylomicron pool in the lysosome. MAR05247, no gene assigned.
- TAG-extraction -> 0.5 TAG-chylomicron pool + 0.5 TAG-VLDL pool in the extracellular. MAR09022, no gene assigned.
- 1-acylglycerol-3P pool -> 0.0004 1-acylglycerol-3P-10,13,16,19-doco + 0.0004 1-acylglycerol-3P-10,13,16-docosa + 0.0004 1-acylglycerol-3P-10-heptade + 0.0004 1-acylglycerol-3P-11,14,17-eico + 0.0004 1-acylglycerol-3P-11,14-eicosa + 0.0004 1-acylglycerol-3P-11-docose + 0.0004 1-acylglycerol-3P-11-eico + 0.0004 1-acylglycerol-3P-12,15,18,21-tetra + 0.0004 1-acylglycerol-3P-13,16,19-doco + 0.0004 1-acylglycerol-3P-13,16-docosa + 0.0004 1-acylglycerol-3P-13-docose + 0.0004 1-acylglycerol-3P-13-eicose + 0.0004 1-acylglycerol-3P-13-octade + 0.0004 1-acylglycerol-3P-15-tetra + 0.0278 1-acylglycerol-3P-4,7,10,13,16,19-doco + 0.0038 1-acylglycerol-3P-4,7,10,13,16-docosa + 0.0116 1-acylglycerol-3P-5,8,11,14,17-eico + 0.0004 1-acylglycerol-3P-5,8,11-eico + 0.0004 1-acylglycerol-3P-5-tetrade + 0.0004 1-acylglycerol-3P-6,9,12,15,18,21-tetra + 0.0004 1-acylglycerol-3P-6,9,12,15,18-tetraco + 0.0025 1-acylglycerol-3P-6,9,12,15-octa + 0.0004 1-acylglycerol-3P-6,9-octa + 0.0059 1-acylglycerol-3P-7,10,13,16,19-docosa + 0.0014 1-acylglycerol-3P-7,10,13,16-docosa + 0.0004 1-acylglycerol-3P-7-hexade + 0.0004 1-acylglycerol-3P-7-octade + 0.0004 1-acylglycerol-3P-7-tetrade + 0.0115 1-acylglycerol-3P-8,11,14,17-eico + 0.0004 1-acylglycerol-3P-8,11-eico + 0.0004 1-acylglycerol-3P-9,12,15,18,21-tetra + 0.0004 1-acylglycerol-3P-9,12,15,18-tetraco + 0.0004 1-acylglycerol-3P-9-eicose + 0.0004 1-acylglycerol-3P-9-heptade + 0.0004 1-acylglycerol-3P-9-octade + 0.0004 1-acylglycerol-3P-9-tetrade + 0.1083 1-acylglycerol-3P-arach + 0.025 1-acylglycerol-3P-cis-vac + 0.0215 1-acylglycerol-3P-dihomo-gamma + 0.0004 1-acylglycerol-3P-docosa + 0.0004 1-acylglycerol-3P-eico + 0.0029 1-acylglycerol-3P-gamma-lin + 0.0004 1-acylglycerol-3P-heneico + 0.0004 1-acylglycerol-3P-heptade + 0.0004 1-acylglycerol-3P-hexacosa + 0.0004 1-acylglycerol-3P-hexecose + 0.0004 1-acylglycerol-3P-laur + 0.1915 1-acylglycerol-3P-lin + 0.0084 1-acylglycerol-3P-linolen + 0.0133 1-acylglycerol-3P-myrist + 0.0004 1-acylglycerol-3P-nanode + 0.1545 1-acylglycerol-3P-ol + 0.222 1-acylglycerol-3P-palm + 0.0219 1-acylglycerol-3P-palmn + 0.0004 1-acylglycerol-3P-pentade + 0.1498 1-acylglycerol-3P-stea + 0.0004 1-acylglycerol-3P-tetraco + 0.0004 1-acylglycerol-3P-trico + 0.0004 1-acylglycerol-3P-tridec in the cytosol. 1-acylglycerol-3-phosphate pool formation and breakdown, no gene assigned. Closed in the default model.
- 0.0001 1-acylglycerol-3P-10,13,16,19-doco + 0.0001 1-acylglycerol-3P-10,13,16-docosa + 0.0001 1-acylglycerol-3P-10-heptade + 0.0001 1-acylglycerol-3P-11,14,17-eico + 0.0001 1-acylglycerol-3P-11,14-eicosa + 0.0001 1-acylglycerol-3P-11-docose + 0.0001 1-acylglycerol-3P-11-eico + 0.0001 1-acylglycerol-3P-12,15,18,21-tetra + 0.0001 1-acylglycerol-3P-13,16,19-doco + 0.0001 1-acylglycerol-3P-13,16-docosa + 0.0001 1-acylglycerol-3P-13-docose + 0.0001 1-acylglycerol-3P-13-eicose + 0.0001 1-acylglycerol-3P-13-octade + 0.0001 1-acylglycerol-3P-15-tetra + 0.0081 1-acylglycerol-3P-4,7,10,13,16,19-doco + 0.0016 1-acylglycerol-3P-4,7,10,13,16-docosa + 0.0003 1-acylglycerol-3P-5,8,11,14,17-eico + 0.0001 1-acylglycerol-3P-5,8,11-eico + 0.0001 1-acylglycerol-3P-5-tetrade + 0.0001 1-acylglycerol-3P-6,9,12,15,18,21-tetra + 0.0001 1-acylglycerol-3P-6,9,12,15,18-tetraco + 0.0025 1-acylglycerol-3P-6,9,12,15-octa + 0.0001 1-acylglycerol-3P-6,9-octa + 0.0018 1-acylglycerol-3P-7,10,13,16,19-docosa + 0.0032 1-acylglycerol-3P-7,10,13,16-docosa + 0.0229 1-acylglycerol-3P-7-hexade + 0.0001 1-acylglycerol-3P-7-octade + 0.0001 1-acylglycerol-3P-7-tetrade + 0.0001 1-acylglycerol-3P-8,11,14,17-eico + 0.0001 1-acylglycerol-3P-8,11-eico + 0.0001 1-acylglycerol-3P-9,12,15,18,21-tetra + 0.0001 1-acylglycerol-3P-9,12,15,18-tetraco + 0.0001 1-acylglycerol-3P-9-eicose + 0.0001 1-acylglycerol-3P-9-heptade + 0.0001 1-acylglycerol-3P-9-octade + 0.0001 1-acylglycerol-3P-9-tetrade + 0.0521 1-acylglycerol-3P-arach + 0.0217 1-acylglycerol-3P-cis-vac + 0.0023 1-acylglycerol-3P-dihomo-gamma + 0.0001 1-acylglycerol-3P-docosa + 0.0001 1-acylglycerol-3P-eico + 0.003 1-acylglycerol-3P-gamma-lin + 0.0001 1-acylglycerol-3P-heneico + 0.0001 1-acylglycerol-3P-heptade + 0.0001 1-acylglycerol-3P-hexacosa + 0.0001 1-acylglycerol-3P-hexecose + 0.0001 1-acylglycerol-3P-laur + 0.281 1-acylglycerol-3P-lin + 0.0119 1-acylglycerol-3P-linolen + 0.0024 1-acylglycerol-3P-myrist + 0.0001 1-acylglycerol-3P-nanode + 0.4226 1-acylglycerol-3P-ol + 0.12 1-acylglycerol-3P-palm + 0.0001 1-acylglycerol-3P-palmn + 0.0001 1-acylglycerol-3P-pentade + 0.0384 1-acylglycerol-3P-stea + 0.0001 1-acylglycerol-3P-tetraco + 0.0001 1-acylglycerol-3P-trico + 0.0001 1-acylglycerol-3P-tridec -> 1-acylglycerol-3P-bile-PC pool in the cytosol. MAR00561, no gene assigned. PMID 3111757. Closed in the default model.
- acyl-CoA pool -> 0.0004 (10Z)-heptadecenoyl-CoA + 0.0004 (11Z)-docosenoyl-CoA + 0.0004 (11Z)-eicosenoyl-CoA + 0.0004 (11Z,14Z)-eicosadienoyl-CoA + 0.0004 (11Z,14Z,17Z)-eicosatrienoyl-CoA + 0.0004 (13Z)-docosenoyl-CoA + 0.0004 (13Z)-eicosenoyl-CoA + 0.0004 (13Z)-octadecenoyl-CoA + 0.0004 (13Z,16Z)-docosadienoyl-CoA + 0.0004 (15Z)-tetracosenoyl-CoA + 0.0038 (4Z,7Z,10Z,13Z,16Z)-docosapentaenoyl-CoA + 0.0278 (4Z,7Z,10Z,13Z,16Z,19Z)-docosahexaenoyl-CoA + 0.0004 (5Z,8Z,11Z)-eicosatrienoyl-CoA + 0.0116 (5Z,8Z,11Z,14Z,17Z)-eicosapentaenoyl-CoA + 0.0004 (6Z,9Z)-octadecadienoyl-CoA + 0.0025 (6Z,9Z,12Z,15Z)-octadecatetraenoyl-CoA + 0.0004 (6Z,9Z,12Z,15Z,18Z)-tetracosapentaenoyl-CoA + 0.0004 (6Z,9Z,12Z,15Z,18Z,21Z)-tetracosahexaenoyl-CoA + 0.0004 (7Z)-octadecenoyl-CoA + 0.0004 (7Z)-tetradecenoyl-CoA + 0.0014 (7Z,10Z,13Z,16Z)-docosatetraenoyl-CoA + 0.0059 (7Z,10Z,13Z,16Z,19Z)-docosapentaenoyl-CoA + 0.0004 (8Z,11Z)-eicosadienoyl-CoA + 0.0115 (8Z,11Z,14Z,17Z)-eicosatetraenoyl-CoA + 0.0004 (9E)-octadecenoyl-CoA + 0.0004 (9E)-tetradecenoyl-CoA + 0.0004 (9Z,12Z,15Z,18Z)-tetracosatetraenoyl-CoA + 0.0004 (9Z,12Z,15Z,18Z,21Z)-tetracosapentaenoyl-CoA + 0.0004 10,13,16,19-docosatetraenoyl-CoA + 0.0004 10,13,16-docosatrienoyl-CoA + 0.0004 12,15,18,21-tetracosatetraenoyl-CoA + 0.0004 13,16,19-docosatrienoyl-CoA + 0.0004 5-tetradecenoyl-CoA + 0.0004 7-hexadecenoyl-CoA + 0.0004 9-eicosenoyl-CoA + 0.0004 9-heptadecenoyl-CoA + 0.1083 arachidonyl-CoA + 0.025 cis-vaccenoyl-CoA + 0.0215 dihomo-gamma-linolenoyl-CoA + 0.0004 docosanoyl-CoA + 0.0004 eicosanoyl-CoA + 0.0029 gamma-linolenoyl-CoA + 0.0004 heneicosanoyl-CoA + 0.0004 heptadecanoyl-CoA + 0.0004 hexacosanoyl-CoA + 0.0004 hexacosenoyl-CoA + 0.0004 lauroyl-CoA + 0.0084 linolenoyl-CoA + 0.1915 linoleoyl-CoA + 0.0133 myristoyl-CoA + 0.0004 nonadecanoyl-CoA + 0.1545 oleoyl-CoA + 0.0219 palmitoleoyl-CoA + 0.222 palmitoyl-CoA + 0.0004 pentadecanoyl-CoA + 0.1498 stearoyl-CoA + 0.0004 tetracosanoyl-CoA + 0.0004 tricosanoyl-CoA + 0.0004 tridecanoyl-CoA in the cytosol. acyl-CoA pool formation and breakdown, no gene assigned. Closed in the default model.
- 0.0001 (10Z)-heptadecenoyl-CoA + 0.0001 (11Z)-docosenoyl-CoA + 0.0001 (11Z)-eicosenoyl-CoA + 0.0001 (11Z,14Z)-eicosadienoyl-CoA + 0.0001 (11Z,14Z,17Z)-eicosatrienoyl-CoA + 0.0001 (13Z)-docosenoyl-CoA + 0.0001 (13Z)-eicosenoyl-CoA + 0.0001 (13Z)-octadecenoyl-CoA + 0.0001 (13Z,16Z)-docosadienoyl-CoA + 0.0001 (15Z)-tetracosenoyl-CoA + 0.0016 (4Z,7Z,10Z,13Z,16Z)-docosapentaenoyl-CoA + 0.0081 (4Z,7Z,10Z,13Z,16Z,19Z)-docosahexaenoyl-CoA + 0.0001 (5Z,8Z,11Z)-eicosatrienoyl-CoA + 0.0003 (5Z,8Z,11Z,14Z,17Z)-eicosapentaenoyl-CoA + 0.0001 (6Z,9Z)-octadecadienoyl-CoA + 0.0025 (6Z,9Z,12Z,15Z)-octadecatetraenoyl-CoA + 0.0001 (6Z,9Z,12Z,15Z,18Z)-tetracosapentaenoyl-CoA + 0.0001 (6Z,9Z,12Z,15Z,18Z,21Z)-tetracosahexaenoyl-CoA + 0.0001 (7Z)-octadecenoyl-CoA + 0.0001 (7Z)-tetradecenoyl-CoA + 0.0032 (7Z,10Z,13Z,16Z)-docosatetraenoyl-CoA + 0.0018 (7Z,10Z,13Z,16Z,19Z)-docosapentaenoyl-CoA + 0.0001 (8Z,11Z)-eicosadienoyl-CoA + 0.0001 (8Z,11Z,14Z,17Z)-eicosatetraenoyl-CoA + 0.0001 (9E)-octadecenoyl-CoA + 0.0001 (9E)-tetradecenoyl-CoA + 0.0001 (9Z,12Z,15Z,18Z)-tetracosatetraenoyl-CoA + 0.0001 (9Z,12Z,15Z,18Z,21Z)-tetracosapentaenoyl-CoA + 0.0001 10,13,16,19-docosatetraenoyl-CoA + 0.0001 10,13,16-docosatrienoyl-CoA + 0.0001 12,15,18,21-tetracosatetraenoyl-CoA + 0.0001 13,16,19-docosatrienoyl-CoA + 0.0001 5-tetradecenoyl-CoA + 0.0229 7-hexadecenoyl-CoA + 0.0001 9-eicosenoyl-CoA + 0.0001 9-heptadecenoyl-CoA + 0.0521 arachidonyl-CoA + 0.0217 cis-vaccenoyl-CoA + 0.0023 dihomo-gamma-linolenoyl-CoA + 0.0001 docosanoyl-CoA + 0.0001 eicosanoyl-CoA + 0.003 gamma-linolenoyl-CoA + 0.0001 heneicosanoyl-CoA + 0.0001 heptadecanoyl-CoA + 0.0001 hexacosanoyl-CoA + 0.0001 hexacosenoyl-CoA + 0.0001 lauroyl-CoA + 0.0119 linolenoyl-CoA + 0.281 linoleoyl-CoA + 0.0024 myristoyl-CoA + 0.0001 nonadecanoyl-CoA + 0.4226 oleoyl-CoA + 0.0001 palmitoleoyl-CoA + 0.12 palmitoyl-CoA + 0.0001 pentadecanoyl-CoA + 0.0384 stearoyl-CoA + 0.0001 tetracosanoyl-CoA + 0.0001 tricosanoyl-CoA + 0.0001 tridecanoyl-CoA -> acyl-CoA-bile-PC pool in the cytosol. MAR00553, no gene assigned. PMID 3111757. Closed in the default model.
- cholesterol-ester pool -> 0.0004 cholesterol-ester-10,13,16,19-docosa + 0.0004 cholesterol-ester-10,13,16-docosa + 0.0004 cholesterol-ester-10-hepta + 0.0004 cholesterol-ester-11,14,17-eico + 0.0004 cholesterol-ester-11,14-eicosa + 0.0004 cholesterol-ester-11-docose + 0.0004 cholesterol-ester-11-eico + 0.0004 cholesterol-ester-12,15,18,21-tetracosa + 0.0004 cholesterol-ester-13,16,19-doco + 0.0004 cholesterol-ester-13,16-docosa + 0.0004 cholesterol-ester-13-docose + 0.0004 cholesterol-ester-13-eicose + 0.0004 cholesterol-ester-13-octade + 0.0004 cholesterol-ester-15-tetra + 0.0278 cholesterol-ester-4,7,10,13,16,19-doco + 0.0038 cholesterol-ester-4,7,10,13,16-docosa + 0.0116 cholesterol-ester-5,8,11,14,17-eico + 0.0004 cholesterol-ester-5,8,11-eico + 0.0004 cholesterol-ester-5-tetra + 0.0004 cholesterol-ester-6,9,12,15,18,21-tetra + 0.0004 cholesterol-ester-6,9,12,15,18-tetraco + 0.0025 cholesterol-ester-6,9,12,15-octa + 0.0004 cholesterol-ester-6,9-octa + 0.0059 cholesterol-ester-7,10,13,16,19-docosa + 0.0014 cholesterol-ester-7,10,13,16-docosa + 0.0004 cholesterol-ester-7-hexa + 0.0004 cholesterol-ester-7-octade + 0.0004 cholesterol-ester-7-tetrade + 0.0115 cholesterol-ester-8,11,14,17-eico + 0.0004 cholesterol-ester-8,11-eico + 0.0004 cholesterol-ester-9,12,15,18,21-tetra + 0.0004 cholesterol-ester-9,12,15,18-tetraco + 0.0004 cholesterol-ester-9-eicose + 0.0004 cholesterol-ester-9-heptade + 0.0004 cholesterol-ester-9-octa + 0.0004 cholesterol-ester-9-tetrade + 0.1083 cholesterol-ester-arach + 0.025 cholesterol-ester-cis-vac + 0.0215 cholesterol-ester-dihomo-gamma + 0.0004 cholesterol-ester-docosa + 0.0004 cholesterol-ester-eico + 0.0029 cholesterol-ester-gamma-lin + 0.0004 cholesterol-ester-heneico + 0.0004 cholesterol-ester-hepta + 0.0004 cholesterol-ester-hexacosa + 0.0004 cholesterol-ester-hexecose + 0.0004 cholesterol-ester-laur + 0.1915 cholesterol-ester-lin + 0.0084 cholesterol-ester-linolen + 0.0133 cholesterol-ester-myrist + 0.0004 cholesterol-ester-nanode + 0.1545 cholesterol-ester-ol + 0.222 cholesterol-ester-palm + 0.0219 cholesterol-ester-palmn + 0.0004 cholesterol-ester-penta + 0.1498 cholesterol-ester-stea + 0.0004 cholesterol-ester-tetraco + 0.0004 cholesterol-ester-trico + 0.0004 cholesterol-ester-tridec in the endoplasmic reticulum. cholesterol-ester pool formation and breakdown, no gene assigned. Closed in the default model.
- 0.19 1,2-diacylglycerol-LD-TAG pool + 0.0014 1-acyl-PE pool + 0.0024 1-radyl-2-acyl-sn-glycero-3-phosphocholine + 0.0006 2-lysolecithin pool + 0.005 cholesterol + 0.34 cholesterol-ester pool + 0.0008 O-1-alk-1-enyl-2-acyl-sn-glycero-3-phosphoethanolamine + 0.0092 PC-LD pool + 0.0034 PE-LD pool + 0.0016 PI pool + 0.0002 PS-LD pool + 0.0004 SM pool + 0.44 TAG-LD pool + 0.005 fatty acid pool -> lipid droplet in the cytosol. MAR00031, encoded by PLIN3 or FITM1 or PLIN2 or PLIN1 or PLIN4 or BSCL2 or CIDEA or FITM2. Closed in the default model.
- lipid droplet -> 0.19 1,2-diacylglycerol-LD-TAG pool + 0.0014 1-acyl-PE pool + 0.0024 1-radyl-2-acyl-sn-glycero-3-phosphocholine + 0.0006 2-lysolecithin pool + 0.005 cholesterol + 0.34 cholesterol-ester pool + 0.0008 O-1-alk-1-enyl-2-acyl-sn-glycero-3-phosphoethanolamine + 0.0092 PC-LD pool + 0.0034 PE-LD pool + 0.0016 PI pool + 0.0002 PS-LD pool + 0.0004 SM pool + 0.44 TAG-LD pool + 0.005 fatty acid pool in the cytosol. MAR00032, encoded by PRKACA or PRKACB or PRKACG or FABP4 or PPP1CA or PPP1CC or PPP1CB. Closed in the default model.
- fatty acid pool -> 0.0004 (10Z)-heptadecenoic acid + 0.0004 (11Z,14Z)-eicosadienoic acid + 0.0004 (11Z,14Z,17Z)-eicosatrienoic acid + 0.0004 (13Z)-eicosenoic acid + 0.0004 (13Z)-octadecenoic acid + 0.0004 (13Z,16Z)-docosadienoic acid + 0.0038 (4Z,7Z,10Z,13Z,16Z)-DPA + 0.0004 (6Z,9Z)-octadecadienoic acid + 0.0004 (6Z,9Z,12Z,15Z,18Z)-TPA + 0.0004 (6Z,9Z,12Z,15Z,18Z,21Z)-THA + 0.0004 (7Z)-octadecenoic acid + 0.0004 (7Z)-tetradecenoic acid + 0.0004 (9E)-tetradecenoic acid + 0.0004 (9Z,12Z,15Z,18Z)-TTA + 0.0004 (9Z,12Z,15Z,18Z,21Z)-TPA + 0.0004 10,13,16,19-docosatetraenoic acid + 0.0004 10,13,16-docosatriynoic acid + 0.0004 12,15,18,21-tetracosatetraenoic acid + 0.0004 13,16,19-docosatrienoic acid + 0.0004 7-palmitoleic acid + 0.0004 8,11-eicosadienoic acid + 0.0004 9-eicosenoic acid + 0.0004 9-heptadecylenic acid + 0.0014 adrenic acid + 0.1083 arachidonate + 0.0004 behenic acid + 0.0004 cerotic acid + 0.0004 cis-cetoleic acid + 0.0004 cis-erucic acid + 0.0004 cis-gondoic acid + 0.025 cis-vaccenic acid + 0.0278 DHA + 0.0215 dihomo-gamma-linolenate + 0.0059 DPA + 0.0004 eicosanoate + 0.0004 elaidate + 0.0116 EPA + 0.0029 gamma-linolenate + 0.0004 henicosanoic acid + 0.0004 lauric acid + 0.0004 lignocerate + 0.1915 linoleate + 0.0084 linolenate + 0.0004 margaric acid + 0.0004 mead acid + 0.0133 myristic acid + 0.0004 nervonic acid + 0.0004 nonadecylic acid + 0.1545 oleate + 0.0115 omega-3-arachidonic acid + 0.222 palmitate + 0.0219 palmitolate + 0.0004 pentadecylic acid + 0.0004 physeteric acid + 0.1498 stearate + 0.0025 stearidonic acid + 0.0004 tricosanoic acid + 0.0004 tridecylic acid + 0.0004 ximenic acid in the cytosol. Fatty acid pool formation and breakdown, no gene assigned. Closed in the default model.